# Cardiolipin Biosynthesis CL(10:0/12:0/17:0/i-18:0) (SMP0176581, PW178273)

Organism: Homo sapiens
Category: Metabolic

## Summary
Cardiolipin (CL) is an important component of the inner mitochondrial membrane where it constitutes about 20% of the total lipid composition. It is essential for the optimal function of numerous enzymes that are involved in mitochondrial energy metabolism (Wikipedia). Cardiolipin biosynthesis occurs mainly in the mitochondria, but there also exists an alternative synthesis route for CDP-diacylglycerol that takes place in the endoplasmic reticulum. This second route may supplement this pathway. All membrane-localized enzymes are coloured dark green in the image. First, dihydroxyacetone phosphate (or glycerone phosphate) from glycolysis is used by the cytosolic enzyme glycerol-3-phosphate dehydrogenase [NAD(+)] to synthesize sn-glycerol 3-phosphate. Second, the mitochondrial outer membrane enzyme glycerol-3-phosphate acyltransferase esterifies an acyl-group to the sn-1 position of sn-glycerol 3-phosphate to form 1-acyl-sn-glycerol 3-phosphate (lysophosphatidic acid or LPA). Third, the enzyme 1-acyl-sn-glycerol-3-phosphate acyltransferase converts LPA into phosphatidic acid (PA or 1,2-diacyl-sn-glycerol 3-phosphate) by esterifying an acyl-group to the sn-2 position of the glycerol backbone. PA is then transferred to the inner mitochondrial membrane to continue cardiolipin synthesis. Fourth, magnesium-dependent phosphatidate cytidylyltransferase catalyzes the conversion of PA into CDP-diacylglycerol. Fifth, CDP-diacylglycerol--glycerol-3-phosphate 3-phosphatidyltransferase synthesizes phosphatidylglycerophosphate (PGP). Sixth, phosphatidylglycerophosphatase and protein-tyrosine phosphatase dephosphorylates PGP to form phosphatidylglycerol (PG). Last, cardiolipin synthase catalyzes the synthesis of cardiolipin by transferring a phosphatidyl group from a second CDP-diacylglycerol to PG. It requires a divalent metal cation cofactor.

## References
PMID 16678169, PMID 21173190, PMID 22409430, PMID 18238778, PMID 16460752, PMID 24549054, PMID 7772607, PMID 14702039, PMID 17974005